One subsystem of AGORA2 Escherichia coli 2735000, a genome-scale metabolic model of Escherichia coli 2735000, version 2.01: 1161 reactions (part 4 of 6).

reaction | equation | compartment | EC | gene rule | PMID
Glycyl-L-asparagine diffusion extracellular to periplasm | Glycyl-L-asparagine [extracellular space] <=> Glycyl-L-asparagine [periplasm] | several | - | - | -
Glycyl-L-asparagine transport via ABC system, periplasmatic | ATP [cytosol] + Glycyl-L-asparagine [periplasm] + Water [cytosol] => ADP [cytosol] + Glycyl-L-asparagine [cytosol] + proton [cytosol] + hydrogenphosphate [cytosol] | several | - | - | -
Glycyl-L-aspartate diffusion extracellular to periplasm | Glycyl-L-aspartate [extracellular space] <=> Glycyl-L-aspartate [periplasm] | several | - | - | -
Glycyl-L-aspartate transport via ABC system, periplasmatic | ATP [cytosol] + Glycyl-L-aspartate [periplasm] + Water [cytosol] => ADP [cytosol] + Glycyl-L-aspartate [cytosol] + proton [cytosol] + hydrogenphosphate [cytosol] | several | - | - | -
glycine betaine diffusion extracellular to periplasm | glycine betaine [extracellular space] <=> glycine betaine [periplasm] | several | - | - | -
Glycine betaine transport via ABC system, periplasmatic | ATP [cytosol] + glycine betaine [periplasm] + Water [cytosol] => ADP [cytosol] + glycine betaine [cytosol] + proton [cytosol] + hydrogenphosphate [cytosol] | several | - | - | -
Glycine betaine transport via proton symport, reversible, periplasmatic | glycine betaine [periplasm] + proton [periplasm] <=> glycine betaine [cytosol] + proton [cytosol] | several | - | - | -
Glycerol 3-phosphate diffusion extracellular to periplasm | Glycerol 3-phosphate [extracellular space] <=> Glycerol 3-phosphate [periplasm] | several | - | - | -
sn-Glycerol 3-phosphate transport via ABC system, periplasmatic | ATP [cytosol] + Glycerol 3-phosphate [periplasm] + Water [cytosol] => ADP [cytosol] + Glycerol 3-phosphate [cytosol] + proton [cytosol] + hydrogenphosphate [cytosol] | several | 3.6.3.20 | - | -
glycerol-3-phosphate transport in via proton symport irreversible, periplasmatic | Glycerol 3-phosphate [periplasm] + proton [periplasm] => Glycerol 3-phosphate [cytosol] + proton [cytosol] | several | - | - | -
glycolate diffusion extracellular to periplasm | glycolate [extracellular space] <=> glycolate [periplasm] | several | - | - | -
glycolate transport via proton symport, reversible, periplasmatic | glycolate [periplasm] + proton [periplasm] <=> glycolate [cytosol] + proton [cytosol] | several | - | - | -
Gly-Cys diffusion extracellular to periplasm | Gly-Cys [extracellular space] <=> Gly-Cys [periplasm] | several | - | - | -
Gly-Cys ABC transporter, periplasmatic | ATP [cytosol] + Gly-Cys [periplasm] + Water [cytosol] => ADP [cytosol] + Gly-Cys [cytosol] + proton [cytosol] + hydrogenphosphate [cytosol] | several | - | - | -
Glycerol diffusion extracellular to periplasm | Glycerol [extracellular space] <=> Glycerol [periplasm] | several | - | - | -
Glycerol Transport via Channel, periplasmatic | Glycerol [cytosol] <=> Glycerol [periplasm] | several | - | - | -
Glycyl-L-glutamine diffusion extracellular to periplasm | Glycyl-L-glutamine [extracellular space] <=> Glycyl-L-glutamine [periplasm] | several | - | - | -
Glycyl-L-glutamine transport via ABC system, periplasmatic | ATP [cytosol] + Glycyl-L-glutamine [periplasm] + Water [cytosol] => ADP [cytosol] + Glycyl-L-glutamine [cytosol] + proton [cytosol] + hydrogenphosphate [cytosol] | several | - | - | -
Glycyl-L-glutamate diffusion extracellular to periplasm | Glycyl-L-glutamate [extracellular space] <=> Glycyl-L-glutamate [periplasm] | several | - | - | -
Glycyl-L-glutamate transport via ABC system, periplasmatic | ATP [cytosol] + Glycyl-L-glutamate [periplasm] + Water [cytosol] => ADP [cytosol] + Glycyl-L-glutamate [cytosol] + proton [cytosol] + hydrogenphosphate [cytosol] | several | - | - | -
Glycylleucine diffusion extracellular to periplasm | Glycylleucine [extracellular space] <=> Glycylleucine [periplasm] | several | - | - | -
Transport of Glycylleucine by the Apical Pept1 Amino Acid Transporters, periplasmatic | Glycylleucine [periplasm] + proton [periplasm] => Glycylleucine [cytosol] + proton [cytosol] | several | - | - | -
Glycyl-L-methionine diffusion extracellular to periplasm | Glycyl-L-methionine [extracellular space] <=> Glycyl-L-methionine [periplasm] | several | - | - | -
Glycyl-L-methionine transport via ABC system, periplasmatic | ATP [cytosol] + Glycyl-L-methionine [periplasm] + Water [cytosol] => ADP [cytosol] + Glycyl-L-methionine [cytosol] + proton [cytosol] + hydrogenphosphate [cytosol] | several | - | - | -
Glycylphenylalanine diffusion extracellular to periplasm | Glycylphenylalanine [extracellular space] <=> Glycylphenylalanine [periplasm] | several | - | - | -
Glycyl-L-phenylalanine transport via ABC system, periplasmatic | ATP [cytosol] + Glycylphenylalanine [periplasm] + Water [cytosol] => ADP [cytosol] + Glycylphenylalanine [cytosol] + proton [cytosol] + hydrogenphosphate [cytosol] | several | - | - | -
Glycylproline diffusion extracellular to periplasm | Glycylproline [extracellular space] <=> Glycylproline [periplasm] | several | - | - | -
Glycyl-L-proline transport via ABC system, periplasmatic | ATP [cytosol] + Glycylproline [periplasm] + Water [cytosol] => ADP [cytosol] + Glycylproline [cytosol] + proton [cytosol] + hydrogenphosphate [cytosol] | several | - | - | -
Glycyl-L-tyrosine diffusion extracellular to periplasm | Glycyl-L-tyrosine [extracellular space] <=> Glycyl-L-tyrosine [periplasm] | several | - | - | -
Glycyl-L-tyrosine transport via ABC system, periplasmatic | ATP [cytosol] + Glycyl-L-tyrosine [periplasm] + Water [cytosol] => ADP [cytosol] + Glycyl-L-tyrosine [cytosol] + proton [cytosol] + hydrogenphosphate [cytosol] | several | - | - | -
Glycine diffusion extracellular to periplasm | Glycine [extracellular space] <=> Glycine [periplasm] | several | - | - | -
Glycine Reversible Transport via Proton Symport, periplasmatic | Glycine [periplasm] + proton [periplasm] <=> Glycine [cytosol] + proton [cytosol] | several | - | - | -
Gemfibrozil 1-O-Beta-Glucuronide diffusion extracellular to periplasm | Gemfibrozil 1-O-Beta-Glucuronide [extracellular space] <=> Gemfibrozil 1-O-Beta-Glucuronide [periplasm] | several | - | - | -
Glucuronate transport in via proton symport Gemfibrozil 1-O-Beta-Glucuronide, periplasmatic | Gemfibrozil 1-O-Beta-Glucuronide [periplasm] + proton [periplasm] => Gemfibrozil 1-O-Beta-Glucuronide [cytosol] + proton [cytosol] | several | - | - | -
M3 Glucuronide diffusion extracellular to periplasm | M3 Glucuronide [extracellular space] <=> M3 Glucuronide [periplasm] | several | - | - | -
Glucuronate transport in via proton symport M3 Glucuronide, periplasmatic | M3 Glucuronide [periplasm] + proton [periplasm] => M3 Glucuronide [cytosol] + proton [cytosol] | several | - | - | -
beta-glucuronidase reaction product export Gemfibrozil M3 (Benzoic Acid Metabolite), periplasmatic | Gemfibrozil M3 (Benzoic Acid Metabolite) [cytosol] => Gemfibrozil M3 (Benzoic Acid Metabolite) [periplasm] | several | - | - | -
Gemfibrozil M3 (Benzoic Acid Metabolite) diffusion extracellular to periplasm | Gemfibrozil M3 (Benzoic Acid Metabolite) [extracellular space] <=> Gemfibrozil M3 (Benzoic Acid Metabolite) [periplasm] | several | - | - | -
M2 Glucuronide diffusion extracellular to periplasm | M2 Glucuronide [extracellular space] <=> M2 Glucuronide [periplasm] | several | - | - | -
Glucuronate transport in via proton symport M2 Glucuronide, periplasmatic | M2 Glucuronide [periplasm] + proton [periplasm] => M2 Glucuronide [cytosol] + proton [cytosol] | several | - | - | -
beta-glucuronidase reaction product export Gemfibrozil M2 (Benzyl Alcohol Metabolite), periplasmatic | Gemfibrozil M2 (Benzyl Alcohol Metabolite) [cytosol] => Gemfibrozil M2 (Benzyl Alcohol Metabolite) [periplasm] | several | - | - | -
Gemfibrozil M2 (Benzyl Alcohol Metabolite) diffusion extracellular to periplasm | Gemfibrozil M2 (Benzyl Alcohol Metabolite) [extracellular space] <=> Gemfibrozil M2 (Benzyl Alcohol Metabolite) [periplasm] | several | - | - | -
M1 Glucuronide diffusion extracellular to periplasm | M1 Glucuronide [extracellular space] <=> M1 Glucuronide [periplasm] | several | - | - | -
Glucuronate transport in via proton symport M1 Glucuronide, periplasmatic | M1 Glucuronide [periplasm] + proton [periplasm] => M1 Glucuronide [cytosol] + proton [cytosol] | several | - | - | -
beta-glucuronidase reaction product export Gemfibrozil M1 (4-Ring Hydroxylated Metabolite), periplasmatic | Gemfibrozil M1 (4-Ring Hydroxylated Metabolite) [cytosol] => Gemfibrozil M1 (4-Ring Hydroxylated Metabolite) [periplasm] | several | - | - | -
Gemfibrozil M1 (4-Ring Hydroxylated Metabolite) diffusion extracellular to periplasm | Gemfibrozil M1 (4-Ring Hydroxylated Metabolite) [extracellular space] <=> Gemfibrozil M1 (4-Ring Hydroxylated Metabolite) [periplasm] | several | - | - | -
beta-glucuronidase reaction product export Gemfibrozil, periplasmatic | Gemfibrozil [cytosol] => Gemfibrozil [periplasm] | several | - | - | -
Gemfibrozil diffusion extracellular to periplasm | Gemfibrozil [extracellular space] <=> Gemfibrozil [periplasm] | several | - | - | -
Guanosine diffusion extracellular to periplasm | Guanosine [extracellular space] <=> Guanosine [periplasm] | several | - | - | -
Guanosine Transport in via Proton Symport Reversible, periplasmatic | Guanosine [periplasm] + proton [periplasm] <=> Guanosine [cytosol] + proton [cytosol] | several | - | - | -
glucuronide-thiomethyl-acetaminophen conjugate diffusion extracellular to periplasm | glucuronide-thiomethyl-acetaminophen conjugate [extracellular space] <=> glucuronide-thiomethyl-acetaminophen conjugate [periplasm] | several | - | - | -
Glucuronate transport in via proton symport glucuronide-thiomethyl-acetaminophen conjugate, periplasmatic | glucuronide-thiomethyl-acetaminophen conjugate [periplasm] + proton [periplasm] => glucuronide-thiomethyl-acetaminophen conjugate [cytosol] + proton [cytosol] | several | - | - | -
Water diffusion extracellular to periplasm | Water [extracellular space] <=> Water [periplasm] | several | - | - | -
H2O Transport via Diffusion, periplasmatic | Water [periplasm] <=> Water [cytosol] | several | - | - | -
hydrogen transport, periplasmatic | Hydrogen [cytosol] <=> Hydrogen [periplasm] | several | - | - | -
Hydrogen diffusion extracellular to periplasm | Hydrogen [extracellular space] <=> Hydrogen [periplasm] | several | - | - | -
Hexadecanoate (n-C16:0) diffusion extracellular to periplasm | Hexadecanoate (n-C16:0) [extracellular space] <=> Hexadecanoate (n-C16:0) [periplasm] | several | - | - | -
Hexadecanoate transport via proton symport, periplasmatic | proton [periplasm] + Hexadecanoate (n-C16:0) [periplasm] => proton [cytosol] + Hexadecanoate (n-C16:0) [cytosol] | several | - | - | -
hexanesulfonate diffusion extracellular to periplasm | hexanesulfonate [extracellular space] <=> hexanesulfonate [periplasm] | several | - | - | -
hexanesulfonate transport via ABC system, periplasmatic | ATP [cytosol] + Water [cytosol] + hexanesulfonate [periplasm] => ADP [cytosol] + proton [cytosol] + hexanesulfonate [cytosol] + hydrogenphosphate [cytosol] | several | - | - | -
Mercury (Hg+2) ABC transporter, periplasmatic | ATP [cytosol] + Water [cytosol] + Hg2+ [cytosol] => ADP [cytosol] + proton [cytosol] + Hg2+ [periplasm] + hydrogenphosphate [cytosol] | several | - | - | -
Hg2+ diffusion extracellular to periplasm | Hg2+ [extracellular space] <=> Hg2+ [periplasm] | several | - | - | -
L-histidine diffusion extracellular to periplasm | L-histidine [extracellular space] <=> L-histidine [periplasm] | several | - | - | -
Transport of L-Histidine by Y+ Transporter, periplasmatic | L-histidine [cytosol] <=> L-histidine [periplasm] | several | - | - | -
L-histidine transport via ABC system, periplasmatic | ATP [cytosol] + Water [cytosol] + L-histidine [periplasm] => ADP [cytosol] + proton [cytosol] + L-histidine [cytosol] + hydrogenphosphate [cytosol] | several | 3.6.3.21 | - | -
L histidine transport in via proton symport, periplasmatic | proton [periplasm] + L-histidine [periplasm] => proton [cytosol] + L-histidine [cytosol] | several | - | - | -
Hesperetin 3,7-Diglucuronide diffusion extracellular to periplasm | Hesperetin 3,7-Diglucuronide [extracellular space] <=> Hesperetin 3,7-Diglucuronide [periplasm] | several | - | - | -
Glucuronate transport in via proton symport Hesperetin 3 7-Diglucuronide, periplasmatic | proton [periplasm] + Hesperetin 3,7-Diglucuronide [periplasm] => proton [cytosol] + Hesperetin 3,7-Diglucuronide [cytosol] | several | - | - | -
Hesperetin 3-O-Glucuronide 7-Sulfate diffusion extracellular to periplasm | Hesperetin 3-O-Glucuronide 7-Sulfate [extracellular space] <=> Hesperetin 3-O-Glucuronide 7-Sulfate [periplasm] | several | - | - | -
Glucuronate transport in via proton symport Hesperetin 3-O-Glucuronide 7-Sulfate, periplasmatic | proton [periplasm] + Hesperetin 3-O-Glucuronide 7-Sulfate [periplasm] => proton [cytosol] + Hesperetin 3-O-Glucuronide 7-Sulfate [cytosol] | several | - | - | -
Hesperetin 3-O-Glucuronide (Aglycone Of Hesperidin) diffusion extracellular to periplasm | Hesperetin 3-O-Glucuronide (Aglycone Of Hesperidin) [extracellular space] <=> Hesperetin 3-O-Glucuronide (Aglycone Of Hesperidin) [periplasm] | several | - | - | -
Glucuronate transport in via proton symport Hesperetin 3-O-Glucuronide (Aglycone Of Hesperidin), periplasmatic | proton [periplasm] + Hesperetin 3-O-Glucuronide (Aglycone Of Hesperidin) [periplasm] => proton [cytosol] + Hesperetin 3-O-Glucuronide (Aglycone Of Hesperidin) [cytosol] | several | - | - | -
beta-glucuronidase reaction product export Hesperetin 3-O-Glucuronide (Aglycone Of Hesperidin), periplasmatic | Hesperetin 3-O-Glucuronide (Aglycone Of Hesperidin) [cytosol] => Hesperetin 3-O-Glucuronide (Aglycone Of Hesperidin) [periplasm] | several | - | - | -
beta-glucuronidase reaction product export Hesperetin 3-O-Sulfate, periplasmatic | Hesperetin 3-O-Sulfate [cytosol] => Hesperetin 3-O-Sulfate [periplasm] | several | - | - | -
Hesperetin 3-O-Sulfate diffusion extracellular to periplasm | Hesperetin 3-O-Sulfate [extracellular space] <=> Hesperetin 3-O-Sulfate [periplasm] | several | - | - | -
Hesperetin 7-O-Glucuronide 3-Sulfate diffusion extracellular to periplasm | Hesperetin 7-O-Glucuronide 3-Sulfate [extracellular space] <=> Hesperetin 7-O-Glucuronide 3-Sulfate [periplasm] | several | - | - | -
Glucuronate transport in via proton symport Hesperetin 7-O-Glucuronide 3-Sulfate, periplasmatic | proton [periplasm] + Hesperetin 7-O-Glucuronide 3-Sulfate [periplasm] => proton [cytosol] + Hesperetin 7-O-Glucuronide 3-Sulfate [cytosol] | several | - | - | -
Hesperetin 7-O-Glucuronide (Aglycone Of Hesperidin) diffusion extracellular to periplasm | Hesperetin 7-O-Glucuronide (Aglycone Of Hesperidin) [extracellular space] <=> Hesperetin 7-O-Glucuronide (Aglycone Of Hesperidin) [periplasm] | several | - | - | -
Glucuronate transport in via proton symport Hesperetin 7-O-Glucuronide (Aglycone Of Hesperidin), periplasmatic | proton [periplasm] + Hesperetin 7-O-Glucuronide (Aglycone Of Hesperidin) [periplasm] => proton [cytosol] + Hesperetin 7-O-Glucuronide (Aglycone Of Hesperidin) [cytosol] | several | - | - | -
beta-glucuronidase reaction product export Hesperetin 7-O-Glucuronide (Aglycone Of Hesperidin), periplasmatic | Hesperetin 7-O-Glucuronide (Aglycone Of Hesperidin) [cytosol] => Hesperetin 7-O-Glucuronide (Aglycone Of Hesperidin) [periplasm] | several | - | - | -
beta-glucuronidase reaction product export Hesperetin 7-O-Sulfate, periplasmatic | Hesperetin 7-O-Sulfate [cytosol] => Hesperetin 7-O-Sulfate [periplasm] | several | - | - | -
Hesperetin 7-O-Sulfate diffusion extracellular to periplasm | Hesperetin 7-O-Sulfate [extracellular space] <=> Hesperetin 7-O-Sulfate [periplasm] | several | - | - | -
beta-glucuronidase reaction product export Hesperetin, periplasmatic | Hesperetin [cytosol] => Hesperetin [periplasm] | several | - | - | -
Hesperetin diffusion extracellular to periplasm | Hesperetin [extracellular space] <=> Hesperetin [periplasm] | several | - | - | -
Hypoxanthine diffusion extracellular to periplasm | Hypoxanthine [extracellular space] <=> Hypoxanthine [periplasm] | several | - | - | -
Hypoxanthine transport irreversible, periplasmatic | Hypoxanthine [periplasm] => Hypoxanthine [cytosol] | several | - | - | -
proton diffusion extracellular to periplasm | proton [extracellular space] <=> proton [periplasm] | several | - | - | -
ibuprofen acyl glucuronide diffusion extracellular to periplasm | ibuprofen acyl glucuronide [extracellular space] <=> ibuprofen acyl glucuronide [periplasm] | several | - | - | -
Glucuronate transport in via proton symport ibuprofen acyl glucuronide, periplasmatic | proton [periplasm] + ibuprofen acyl glucuronide [periplasm] => proton [cytosol] + ibuprofen acyl glucuronide [cytosol] | several | - | - | -
beta-glucuronidase reaction product export ibuprofen-S, periplasmatic | ibuprofen-S [cytosol] => ibuprofen-S [periplasm] | several | - | - | -
ibuprofen-S diffusion extracellular to periplasm | ibuprofen-S [extracellular space] <=> ibuprofen-S [periplasm] | several | - | - | -
L-Idonate diffusion extracellular to periplasm | L-Idonate [extracellular space] <=> L-Idonate [periplasm] | several | - | - | -
L-idonate transport via proton symport, reversible, periplasmatic | proton [periplasm] + L-Idonate [periplasm] <=> proton [cytosol] + L-Idonate [cytosol] | several | 3.6.3 | - | -
L-isoleucine diffusion extracellular to periplasm | L-isoleucine [extracellular space] <=> L-isoleucine [periplasm] | several | - | - | -
L-isoleucine transport via ABC system, periplasmatic | ATP [cytosol] + Water [cytosol] + L-isoleucine [periplasm] => ADP [cytosol] + proton [cytosol] + L-isoleucine [cytosol] + hydrogenphosphate [cytosol] | several | - | - | -
L-isoleucine reversible transport via proton symport, periplasmatic | proton [periplasm] + L-isoleucine [periplasm] <=> proton [cytosol] + L-isoleucine [cytosol] | several | - | - | -
Indomethacin Glucuronide diffusion extracellular to periplasm | Indomethacin Glucuronide [extracellular space] <=> Indomethacin Glucuronide [periplasm] | several | - | - | -
Glucuronate transport in via proton symport Indomethacin Glucuronide, periplasmatic | proton [periplasm] + Indomethacin Glucuronide [periplasm] => proton [cytosol] + Indomethacin Glucuronide [cytosol] | several | - | - | -
beta-glucuronidase reaction product export Indomethacin, periplasmatic | Indomethacin [cytosol] => Indomethacin [periplasm] | several | - | - | -
Indomethacin diffusion extracellular to periplasm | Indomethacin [extracellular space] <=> Indomethacin [periplasm] | several | - | - | -
indole-3-acetate diffusion extracellular to periplasm | indole-3-acetate [extracellular space] <=> indole-3-acetate [periplasm] | several | - | - | -
Indole-3-acetate transport in via proton symport reversible, periplasmatic | proton [periplasm] + indole-3-acetate [periplasm] <=> proton [cytosol] + indole-3-acetate [cytosol] | several | - | - | -
Indole diffusion extracellular to periplasm | Indole [extracellular space] <=> Indole [periplasm] | several | - | - | -
Indole transport via proton symport, reversible, periplasmatic | proton [periplasm] + Indole [periplasm] <=> proton [cytosol] + Indole [cytosol] | several | - | - | -
Inosine diffusion extracellular to periplasm | Inosine [extracellular space] <=> Inosine [periplasm] | several | - | - | -
Inosine Transport in via Proton Symport, Reversible, periplasmatic | proton [periplasm] + Inosine [periplasm] <=> proton [cytosol] + Inosine [cytosol] | several | - | - | -
Indanyl Glucuronide M1 diffusion extracellular to periplasm | Indanyl Glucuronide M1 [extracellular space] <=> Indanyl Glucuronide M1 [periplasm] | several | - | - | -
Glucuronate transport in via proton symport Indanyl Glucuronide M1, periplasmatic | proton [periplasm] + Indanyl Glucuronide M1 [periplasm] => proton [cytosol] + Indanyl Glucuronide M1 [cytosol] | several | - | - | -
beta-glucuronidase reaction product export Indinavir, periplasmatic | Indinavir [cytosol] => Indinavir [periplasm] | several | - | - | -
Indinavir diffusion extracellular to periplasm | Indinavir [extracellular space] <=> Indinavir [periplasm] | several | - | - | -
Isethionic acid diffusion extracellular to periplasm | Isethionic acid [extracellular space] <=> Isethionic acid [periplasm] | several | - | - | -
isethionate transport via ABC system, periplasmatic | ATP [cytosol] + Water [cytosol] + Isethionic acid [periplasm] => ADP [cytosol] + proton [cytosol] + Isethionic acid [cytosol] + hydrogenphosphate [cytosol] | several | - | - | -
Isoniazid diffusion extracellular to periplasm | Isoniazid [extracellular space] <=> Isoniazid [periplasm] | several | - | - | -
Isoniazid permease, periplasmatic | Isoniazid [periplasm] <=> Isoniazid [cytosol] | several | - | - | -
Isosorbide 5-Mononitrate 2-Beta-D-Glucuronide diffusion extracellular to periplasm | Isosorbide 5-Mononitrate 2-Beta-D-Glucuronide [extracellular space] <=> Isosorbide 5-Mononitrate 2-Beta-D-Glucuronide [periplasm] | several | - | - | -
Glucuronate transport in via proton symport Isosorbide 5-Mononitrate 2-Beta-D-Glucuronide, periplasmatic | proton [periplasm] + Isosorbide 5-Mononitrate 2-Beta-D-Glucuronide [periplasm] => proton [cytosol] + Isosorbide 5-Mononitrate 2-Beta-D-Glucuronide [cytosol] | several | - | - | -
beta-glucuronidase reaction product export Isosorbide 5-Mononitrate, periplasmatic | Isosorbide 5-Mononitrate [cytosol] => Isosorbide 5-Mononitrate [periplasm] | several | - | - | -
Isosorbide 5-Mononitrate  diffusion extracellular to periplasm | Isosorbide 5-Mononitrate [extracellular space] <=> Isosorbide 5-Mononitrate [periplasm] | several | - | - | -
Ketoprofen Glucuronide diffusion extracellular to periplasm | Ketoprofen Glucuronide [extracellular space] <=> Ketoprofen Glucuronide [periplasm] | several | - | - | -
Glucuronate transport in via proton symport Ketoprofen Glucuronide, periplasmatic | proton [periplasm] + Ketoprofen Glucuronide [periplasm] => proton [cytosol] + Ketoprofen Glucuronide [cytosol] | several | - | - | -
beta-glucuronidase reaction product export Ketoprofen (2-(3-Benzoylphenyl)Propionic Acid), periplasmatic | Ketoprofen (2-(3-Benzoylphenyl)Propionic Acid) [cytosol] => Ketoprofen (2-(3-Benzoylphenyl)Propionic Acid) [periplasm] | several | - | - | -
Ketoprofen (2-(3-Benzoylphenyl)Propionic Acid) diffusion extracellular to periplasm | Ketoprofen (2-(3-Benzoylphenyl)Propionic Acid) [extracellular space] <=> Ketoprofen (2-(3-Benzoylphenyl)Propionic Acid) [periplasm] | several | - | - | -
potassium diffusion extracellular to periplasm | potassium [extracellular space] <=> potassium [periplasm] | several | - | - | -
potassium transport via uniport reversible (facilitated diffusion), periplasmatic | potassium [periplasm] <=> potassium [cytosol] | several | - | - | -
potassium proton antiporter irreversible, periplasmatic | proton [periplasm] + potassium [cytosol] => proton [cytosol] + potassium [periplasm] | several | - | - | -
Lactulose diffusion extracellular to periplasm | Lactulose [extracellular space] <=> Lactulose [periplasm] | several | - | - | -
Lactulose transport via proton symport, periplasmatic | proton [periplasm] + Lactulose [periplasm] <=> proton [cytosol] + Lactulose [cytosol] | several | - | - | -
D-lactate diffusion extracellular to periplasm | D-lactate [extracellular space] <=> D-lactate [periplasm] | several | - | - | -
D-Lactate Transport via Proton Symport, periplasmatic | proton [periplasm] + D-lactate [periplasm] <=> proton [cytosol] + D-lactate [cytosol] | several | - | - | -
L-lactate diffusion extracellular to periplasm | L-lactate [extracellular space] <=> L-lactate [periplasm] | several | - | - | -
L-Lactate Reversible Transport via Proton Symport, periplasmatic | proton [periplasm] + L-lactate [periplasm] <=> proton [cytosol] + L-lactate [cytosol] | several | - | - | -
Lactose diffusion extracellular to periplasm | Lactose [extracellular space] <=> Lactose [periplasm] | several | - | - | -
lactose transport via ABC system (import), periplasmatic | ATP [cytosol] + Water [cytosol] + Lactose [periplasm] => ADP [cytosol] + proton [cytosol] + Lactose [cytosol] + hydrogenphosphate [cytosol] | several | - | - | -
Lactose transport via proton symport, periplasmatic | proton [periplasm] + Lactose [periplasm] <=> proton [cytosol] + Lactose [cytosol] | several | - | - | -
L-cysteate(1-) diffusion extracellular to periplasm | L-cysteate(1-) [extracellular space] <=> L-cysteate(1-) [periplasm] | several | - | - | -
L-cysteate transport via ABC system, periplasmatic | L-cysteate(1-) [periplasm] + ATP [cytosol] + Water [cytosol] => L-cysteate(1-) [cytosol] + ADP [cytosol] + proton [cytosol] + hydrogenphosphate [cytosol] | several | - | - | -
L-leucine diffusion extracellular to periplasm | L-leucine [extracellular space] <=> L-leucine [periplasm] | several | - | - | -
L-leucine transport via ABC system, periplasmatic | ATP [cytosol] + Water [cytosol] + L-leucine [periplasm] => ADP [cytosol] + proton [cytosol] + L-leucine [cytosol] + hydrogenphosphate [cytosol] | several | - | - | -
L-leucine reversible transport via proton symport, periplasmatic | proton [periplasm] + L-leucine [periplasm] <=> proton [cytosol] + L-leucine [cytosol] | several | - | - | -
beta-glucuronidase reaction product export Losartan-E3174/ losartan-M6, periplasmatic | Losartan-E3174/ losartan-M6 [cytosol] => Losartan-E3174/ losartan-M6 [periplasm] | several | - | - | -
Losartan-E3174/ losartan-M6 diffusion extracellular to periplasm | Losartan-E3174/ losartan-M6 [extracellular space] <=> Losartan-E3174/ losartan-M6 [periplasm] | several | - | - | -
Losartan-N1-glucuronide diffusion extracellular to periplasm | Losartan-N1-glucuronide [extracellular space] <=> Losartan-N1-glucuronide [periplasm] | several | - | - | -
Glucuronate transport in via proton symport Losartan-N1-glucuronide, periplasmatic | proton [periplasm] + Losartan-N1-glucuronide [periplasm] => proton [cytosol] + Losartan-N1-glucuronide [cytosol] | several | - | - | -
Losartan-M4 (glucuronide derivative) diffusion extracellular to periplasm | Losartan-M4 (glucuronide derivative) [extracellular space] <=> Losartan-M4 (glucuronide derivative) [periplasm] | several | - | - | -
Glucuronate transport in via proton symport Losartan-M4 (glucuronide derivative), periplasmatic | proton [periplasm] + Losartan-M4 (glucuronide derivative) [periplasm] => proton [cytosol] + Losartan-M4 (glucuronide derivative) [cytosol] | several | - | - | -
Losartan-N2-glucuronide / Losartan-M7 diffusion extracellular to periplasm | Losartan-N2-glucuronide / Losartan-M7 [extracellular space] <=> Losartan-N2-glucuronide / Losartan-M7 [periplasm] | several | - | - | -
Glucuronate transport in via proton symport Losartan-N2-glucuronide / Losartan-M7, periplasmatic | proton [periplasm] + Losartan-N2-glucuronide / Losartan-M7 [periplasm] => proton [cytosol] + Losartan-N2-glucuronide / Losartan-M7 [cytosol] | several | - | - | -
beta-glucuronidase reaction product export Losartan, periplasmatic | Losartan [cytosol] => Losartan [periplasm] | several | - | - | -
Losartan diffusion extracellular to periplasm | Losartan [extracellular space] <=> Losartan [periplasm] | several | - | - | -
Glycodeoxycholic Acid diffusion extracellular to periplasm | Glycodeoxycholic Acid [extracellular space] <=> Glycodeoxycholic Acid [periplasm] | several | - | - | -
Maltohexaose diffusion extracellular to periplasm | Maltohexaose [extracellular space] <=> Maltohexaose [periplasm] | several | - | - | -
maltohexaose transport via ABC system, periplasmatic | ATP [cytosol] + Water [cytosol] + Maltohexaose [periplasm] => ADP [cytosol] + proton [cytosol] + Maltohexaose [cytosol] + hydrogenphosphate [cytosol] | several | - | - | -
maltotriose diffusion extracellular to periplasm | maltotriose [extracellular space] <=> maltotriose [periplasm] | several | - | - | -
Maltotriose transport via ABC system, periplasmatic | ATP [cytosol] + Water [cytosol] + maltotriose [periplasm] => ADP [cytosol] + proton [cytosol] + maltotriose [cytosol] + hydrogenphosphate [cytosol] | several | 3.6.3 | - | -
Maltose diffusion extracellular to periplasm | Maltose [extracellular space] <=> Maltose [periplasm] | several | - | - | -
maltose transport via ABC system, periplasmatic | ATP [cytosol] + Water [cytosol] + Maltose [periplasm] => ADP [cytosol] + proton [cytosol] + Maltose [cytosol] + hydrogenphosphate [cytosol] | several | 3.6.3.19 | - | -
maltose transport via PEP:Pyr PTS, periplasmatic | Maltose [periplasm] + Phosphoenolpyruvate [cytosol] => Maltose 6-phosphate [cytosol] + Pyruvate [cytosol] | several | - | - | -
(S)-malate(2-) diffusion extracellular to periplasm | L-malate [extracellular space] <=> L-malate [periplasm] | several | - | - | -
Malate transport via proton symport (2 H), periplasmatic | 2 proton [periplasm] + L-malate [periplasm] => 2 proton [cytosol] + L-malate [cytosol] | several | - | - | -
L-malate reversible transport via proton symport, periplasmatic | proton [periplasm] + L-malate [periplasm] <=> proton [cytosol] + L-malate [cytosol] | several | - | - | -
D-Mannose 6-phosphate diffusion extracellular to periplasm | D-Mannose 6-phosphate [extracellular space] <=> D-Mannose 6-phosphate [periplasm] | several | - | - | -
Mannose-6-phosphate transport via phosphate antiport, periplasmatic | D-Mannose 6-phosphate [periplasm] + 2 hydrogenphosphate [cytosol] => D-Mannose 6-phosphate [cytosol] + 2 hydrogenphosphate [periplasm] | several | - | - | -
mannotriose (beta-1,4) diffusion extracellular to periplasm | mannotriose (beta-1,4) [extracellular space] <=> mannotriose (beta-1,4) [periplasm] | several | - | - | -
mannotriose transport via ABC transporter, periplasmatic | ATP [cytosol] + Water [cytosol] + mannotriose (beta-1,4) [periplasm] => ADP [cytosol] + proton [cytosol] + mannotriose (beta-1,4) [cytosol] + hydrogenphosphate [cytosol] | several | - | - | -
D-Mannose diffusion extracellular to periplasm | D-Mannose [extracellular space] <=> D-Mannose [periplasm] | several | - | - | -
mannose transport via ABC transporter, periplasmatic | ATP [cytosol] + Water [cytosol] + D-Mannose [periplasm] => ADP [cytosol] + proton [cytosol] + D-Mannose [cytosol] + hydrogenphosphate [cytosol] | several | - | - | -
D-mannose transport via PEP:Pyr PTS, periplasmatic | D-Mannose [periplasm] + Phosphoenolpyruvate [cytosol] => D-Mannose 6-phosphate [cytosol] + Pyruvate [cytosol] | several | - | - | -
Midazolam-Glucuronide diffusion extracellular to periplasm | Midazolam-Glucuronide [extracellular space] <=> Midazolam-Glucuronide [periplasm] | several | - | - | -
Glucuronate transport in via proton symport Midazolam-glucuronide, periplasmatic | proton [periplasm] + Midazolam-Glucuronide [periplasm] => proton [cytosol] + Midazolam-Glucuronide [cytosol] | several | - | - | -
Midazolam Glucuronide diffusion extracellular to periplasm | Midazolam Glucuronide [extracellular space] <=> Midazolam Glucuronide [periplasm] | several | - | - | -
Glucuronate transport in via proton symport Midazolam Glucuronide, periplasmatic | proton [periplasm] + Midazolam Glucuronide [periplasm] => proton [cytosol] + Midazolam Glucuronide [cytosol] | several | - | - | -
beta-glucuronidase reaction product export Midazolam, periplasmatic | Midazolam [cytosol] => Midazolam [periplasm] | several | - | - | -
Midazolam diffusion extracellular to periplasm | Midazolam [extracellular space] <=> Midazolam [periplasm] | several | - | - | -
Melibiose diffusion extracellular to periplasm | Melibiose [extracellular space] <=> Melibiose [periplasm] | several | - | - | -
Melibiose transport in via symport, reversible, periplasmatic | proton [periplasm] + Melibiose [periplasm] <=> proton [cytosol] + Melibiose [cytosol] | several | - | - | -
methanol diffusion extracellular to periplasm | methanol [extracellular space] <=> methanol [periplasm] | several | - | - | -
Methanol Diffusion, periplasmatic | methanol [periplasm] <=> methanol [cytosol] | several | - | - | -
L-methionyl-L-alanine diffusion extracellular to periplasm | L-methionyl-L-alanine [extracellular space] <=> L-methionyl-L-alanine [periplasm] | several | - | - | -
L-methionyl-L-alanine transport via ABC system, periplasmatic | ATP [cytosol] + Water [cytosol] + L-methionyl-L-alanine [periplasm] => ADP [cytosol] + proton [cytosol] + L-methionyl-L-alanine [cytosol] + hydrogenphosphate [cytosol] | several | - | - | -
L-methionine-R-sulfoxide diffusion extracellular to periplasm | L-methionine-R-sulfoxide [extracellular space] <=> L-methionine-R-sulfoxide [periplasm] | several | - | - | -
L-methionine R-oxide transport via ABC system, periplasmatic | ATP [cytosol] + Water [cytosol] + L-methionine-R-sulfoxide [periplasm] => ADP [cytosol] + proton [cytosol] + L-methionine-R-sulfoxide [cytosol] + hydrogenphosphate [cytosol] | several | - | - | -
L-Methionine Sulfoxide diffusion extracellular to periplasm | L-Methionine Sulfoxide [extracellular space] <=> L-Methionine Sulfoxide [periplasm] | several | - | - | -
L-methionine S-oxide transport via ABC system, periplasmatic | ATP [cytosol] + Water [cytosol] + L-Methionine Sulfoxide [periplasm] => ADP [cytosol] + proton [cytosol] + L-Methionine Sulfoxide [cytosol] + hydrogenphosphate [cytosol] | several | - | - | -
D-Methionine diffusion extracellular to periplasm | D-Methionine [extracellular space] <=> D-Methionine [periplasm] | several | - | - | -
D-methionine transport via ABC system, periplasmatic | ATP [cytosol] + Water [cytosol] + D-Methionine [periplasm] => ADP [cytosol] + proton [cytosol] + D-Methionine [cytosol] + hydrogenphosphate [cytosol] | several | - | - | -
L-methionine diffusion extracellular to periplasm | L-methionine [extracellular space] <=> L-methionine [periplasm] | several | - | - | -
L-methionine transport via ABC system, periplasmatic | ATP [cytosol] + Water [cytosol] + L-methionine [periplasm] => ADP [cytosol] + proton [cytosol] + L-methionine [cytosol] + hydrogenphosphate [cytosol] | several | - | - | -
magnesium diffusion extracellular to periplasm | magnesium [extracellular space] <=> magnesium [periplasm] | several | - | - | -
magnesium transport via ABC system, periplasmatic | ATP [cytosol] + Water [cytosol] + magnesium [periplasm] => ADP [cytosol] + proton [cytosol] + magnesium [cytosol] + hydrogenphosphate [cytosol] | several | - | - | -
magnesium transport in/out via permease (no H+), periplasmatic | magnesium [cytosol] <=> magnesium [periplasm] | several | - | - | -
Misonidazole Glucuronide diffusion extracellular to periplasm | Misonidazole Glucuronide [extracellular space] <=> Misonidazole Glucuronide [periplasm] | several | - | - | -
Glucuronate transport in via proton symport Misonidazole Glucuronide, periplasmatic | proton [periplasm] + Misonidazole Glucuronide [periplasm] => proton [cytosol] + Misonidazole Glucuronide [cytosol] | several | - | - | -
beta-glucuronidase reaction product export Misonidazole, periplasmatic | Misonidazole [cytosol] => Misonidazole [periplasm] | several | - | - | -
Misonidazole diffusion extracellular to periplasm | Misonidazole [extracellular space] <=> Misonidazole [periplasm] | several | - | - | -

Subsystem: Transport, periplasmatic